# Cardiolipin Biosynthesis CL(20:5(5Z,8Z,11Z,14Z,17Z)/14:0/22:6(4Z,7Z,10Z,13Z,16Z,19Z)/16:1(9Z)) (SMP0308257)

Organism: Mus musculus
Category: Metabolite Pathway / Metabolic

## Summary
Cardiolipin (CL) is an important component of the inner mitochondrial membrane where it constitutes about 20% of the total lipid composition. It is essential for the optimal function of numerous enzymes that are involved in mitochondrial energy metabolism (Wikipedia). Cardiolipin biosynthesis occurs mainly in the mitochondria, but there also exists an alternative synthesis route for CDP-diacylglycerol that takes place in the endoplasmic reticulum. This second route may supplement this pathway. All membrane-localized enzymes are coloured dark green in the image. First, dihydroxyacetone phosphate (or glycerone phosphate) from glycolysis is used by the cytosolic enzyme glycerol-3-phosphate dehydrogenase [NAD(+)] to synthesize sn-glycerol 3-phosphate. Second, the mitochondrial outer membrane enzyme glycerol-3-phosphate acyltransferase esterifies an acyl-group to the sn-1 position of sn-glycerol 3-phosphate to form 1-acyl-sn-glycerol 3-phosphate (lysophosphatidic acid or LPA). Third, the enzyme 1-acyl-sn-glycerol-3-phosphate acyltransferase converts LPA into phosphatidic acid (PA or 1,2-diacyl-sn-glycerol 3-phosphate) by esterifying an acyl-group to the sn-2 position of the glycerol backbone. PA is then transferred to the inner mitochondrial membrane to continue cardiolipin synthesis. Fourth, magnesium-dependent phosphatidate cytidylyltransferase catalyzes the conversion of PA into CDP-diacylglycerol. Fifth, CDP-diacylglycerol--glycerol-3-phosphate 3-phosphatidyltransferase synthesizes phosphatidylglycerophosphate (PGP). Sixth, phosphatidylglycerophosphatase and protein-tyrosine phosphatase dephosphorylates PGP to form phosphatidylglycerol (PG). Last, cardiolipin synthase catalyzes the synthesis of cardiolipin by transferring a phosphatidyl group from a second CDP-diacylglycerol to PG. It requires a divalent metal cation cofactor.

## Reactions among these elements
1. Dihydroxyacetone phosphate + NADH => Glycerol 3-phosphate + NAD; enzyme: Glycerol-3-phosphate dehydrogenase [NAD(+)], cytoplasmic (Gpd1)
2. Eicosapentaenoyl-CoA + Glycerol 3-phosphate => Coenzyme A + LysoPA(20:5(5Z,8Z,11Z,14Z,17Z)/0:0); enzyme: Glycerol-3-phosphate acyltransferase (Gpam)

## Proteins
Glycerol-3-phosphate dehydrogenase [NAD(+)], cytoplasmic (Gpd1, P13707); Glycerol-3-phosphate dehydrogenase [NAD(+)], cytoplasmic (Gpd1, Q5DTS5); 1-Acyl-sn-glycerol-3-phosphate acyltransferase epsilon (Agpat5, Q9D1E8); 1-acyl-sn-glycerol-3-phosphate acyltransferase epsilon (Agpat5, Q8CGN6); Phosphatidate cytidylyltransferase 2 (Cds2, Q99L43); Phosphatidate cytidylyltransferase 2 (Cds2, Q6NSU1); CDP-diacylglycerol--glycerol-3-phosphate 3-phosphatidyltransferase, mitochondrial (Pgs1, Q8BHF7); CDP-diacylglycerol--glycerol-3-phosphate 3-phosphatidyltransferase, mitochondrial (Pgs1, Q8R4R7); Phosphatidylglycerophosphatase and protein-tyrosine phosphatase 1 (Ptpmt1, Q66GT5); Phosphatidylglycerophosphatase and protein-tyrosine phosphatase 1 (Ptpmt1, Q9D622); Glycerol-3-phosphate acyltransferase; Cardiolipin synthase

## Genes in the diagram
Gpam, Crls1

## Metabolites
CDP-DG(22:6(4Z,7Z,10Z,13Z,16Z,19Z)/16:1(9Z)); Coenzyme A; Cytidine monophosphate; Cytidine triphosphate; Dihydroxyacetone phosphate; Eicosapentaenoyl-CoA; Glycerol 3-phosphate; Hydrogen Ion; LysoPA(20:5(5Z,8Z,11Z,14Z,17Z)/0:0); NAD; NADH; PA(20:5(5Z,8Z,11Z,14Z,17Z)/14:0); PG(16:0/16:0); Phosphate; Pyrophosphate; Tetradecanoyl-CoA ; Water

## References
PMID 3027100, PMID 3755721, PMID 3015943, PMID 1721057, PMID 16682971, PMID 16141072